Methionine and cysteine metabolism in Clostridium sp D5
Subsystem of AGORA2 Clostridium sp D5, a genome-scale metabolic model of Clostridium sp D5, version 2.01. It holds 14 reactions and 20 genes.

- 5 Methyltetrahydropteroyltri L glutamate + S-Adenosyl-L-homocysteine + H+ <=> S-Adenosyl-L-methionine + Tetrahydropteroyltri L glutamate in the cytosol. Methyltransferase (EC 2.1.1.-), encoded by HMPREF0240_RS15800.
- S-Adenosyl-L-homocysteine + H2O <=> Adenine + S-Ribosyl-L-homocysteine in the cytosol. S-adenosylhomocysteine nucleosidase reversible (EC 3.2.2.9), encoded by HMPREF0240_RS20710 and HMPREF0240_RS20710.
- S-Ribosyl-L-homocysteine => 4,5-dihydroxy-2,3-pentanedione + L-homocysteine in the cytosol. S-ribosylhomocysteine cleavage enzyme (EC 4.4.1.21), encoded by HMPREF0240_RS20335.
- O-Acetyl-L-homoserine + Reduced thioredoxin + thiosulfate(2-) <=> Acetate + H+ + L-homocysteine + Sulfite + Oxidized thioredoxin in the cytosol. O-Acetyl-L-homoserine acetate-lyase (EC 2.5.1.49), encoded by HMPREF0240_RS14465 or HMPREF0240_RS05055 or HMPREF0240_RS13830.
- O-Acetyl-L-serine + Reduced thioredoxin + thiosulfate(2-) <=> Acetate + L-cysteine + H+ + Sulfite + Oxidized thioredoxin in the cytosol. cysteine synthase (Thiosulfate) (EC 2.5.1.47), encoded by HMPREF0240_RS13835.
- 5-Methyltetrahydrofolate + L-homocysteine <=> H+ + L-methionine + 5,6,7,8-Tetrahydrofolate in the cytosol. 5-MethyltetrahydrofolateL-homocysteine S-methyltransferase (EC 2.1.1.13), encoded by (HMPREF0240_RS04635 or HMPREF0240_RS22540 or HMPREF0240_RS07530 or HMPREF0240_RS09880) or HMPREF0240_RS22535.
- ATP + H2O + L-methionine => S-Adenosyl-L-methionine + phosphate + Diphosphate in the cytosol. Methionine Adenosyltransferase (EC 2.5.1.6), encoded by HMPREF0240_RS00680.
- 5 Methyltetrahydropteroyltri L glutamate + L-homocysteine => L-methionine + Tetrahydropteroyltri L glutamate in the cytosol. 5 methyltetrahydropteroyltriglutamate homocysteine S methyltransferase (EC 2.1.1.14), encoded by HMPREF0240_RS15800.
- O-Acetyl-L-homoserine + Hydrogen sulfide => Acetate + H+ + L-homocysteine in the cytosol. O-acetylhomoserine (thiol)-lyase (EC 2.5.1.49), encoded by HMPREF0240_RS05055 or HMPREF0240_RS13830 or HMPREF0240_RS14465.
- L-homoserine + Succinyl-CoA => CoA + O-Succinyl-L-homoserine in the cytosol. homoserine O-succinyltransferase (EC 2.3.1.46), encoded by HMPREF0240_RS14125.
- Hydrogen sulfide + O-Succinyl-L-homoserine => H+ + L-homocysteine + Succinate in the cytosol. O-succinylhomoserine lyase (H2S), irreversible (EC 4.2.99.9), encoded by HMPREF0240_RS13830 or HMPREF0240_RS05055 or HMPREF0240_RS14465.
- Acetyl-CoA + L-serine => O-Acetyl-L-serine + CoA in the cytosol. Serine acetyltransferase (EC 2.3.1.30), encoded by HMPREF0240_RS13950 or HMPREF0240_RS01205.
- O-Acetyl-L-serine + Hydrogen sulfide => Acetate + L-cysteine + H+ in the cytosol. cysteine synthase (EC 2.5.1.47), encoded by HMPREF0240_RS13835.
- L-serine => Ammonium + Pyruvate in the cytosol. L-Serine Ammonia-Lyase Ec:4.3.1.17, encoded by (HMPREF0240_RS22880 or HMPREF0240_RS15960) and (HMPREF0240_RS22885 or HMPREF0240_RS07340).

Genes: HMPREF0240_RS15800, HMPREF0240_RS20710, HMPREF0240_RS05055, HMPREF0240_RS13830, HMPREF0240_RS14465, HMPREF0240_RS13835, HMPREF0240_RS14125, HMPREF0240_RS00680, HMPREF0240_RS04635, HMPREF0240_RS22540, HMPREF0240_RS07530, HMPREF0240_RS09880, HMPREF0240_RS22535, HMPREF0240_RS20335, HMPREF0240_RS13950, HMPREF0240_RS01205, HMPREF0240_RS22880, HMPREF0240_RS15960, HMPREF0240_RS22885, HMPREF0240_RS07340